Cardiolipin Biosynthesis CL(13:0/21:0/a-21:0/i-21:0) (PW272115)

Organism: Mus musculus
Category: Metabolic
Propagated by homology from PW197624

Summary:
Cardiolipin (CL) is an important component of the inner mitochondrial membrane where it constitutes about 20% of the total lipid composition. It is essential for the optimal function of numerous enzymes that are involved in mitochondrial energy metabolism (Wikipedia). Cardiolipin biosynthesis occurs mainly in the mitochondria, but there also exists an alternative synthesis route for CDP-diacylglycerol that takes place in the endoplasmic reticulum. This second route may supplement this pathway. All membrane-localized enzymes are coloured dark green in the image. First, dihydroxyacetone phosphate (or glycerone phosphate) from glycolysis is used by the cytosolic enzyme glycerol-3-phosphate dehydrogenase [NAD(+)] to synthesize sn-glycerol 3-phosphate. Second, the mitochondrial outer membrane enzyme glycerol-3-phosphate acyltransferase esterifies an acyl-group to the sn-1 position of sn-glycerol 3-phosphate to form 1-acyl-sn-glycerol 3-phosphate (lysophosphatidic acid or LPA). Third, the enzyme 1-acyl-sn-glycerol-3-phosphate acyltransferase converts LPA into phosphatidic acid (PA or 1,2-diacyl-sn-glycerol 3-phosphate) by esterifying an acyl-group to the sn-2 position of the glycerol backbone. PA is then transferred to the inner mitochondrial membrane to continue cardiolipin synthesis. Fourth, magnesium-dependent phosphatidate cytidylyltransferase catalyzes the conversion of PA into CDP-diacylglycerol. Fifth, CDP-diacylglycerol--glycerol-3-phosphate 3-phosphatidyltransferase synthesizes phosphatidylglycerophosphate (PGP). Sixth, phosphatidylglycerophosphatase and protein-tyrosine phosphatase dephosphorylates PGP to form phosphatidylglycerol (PG). Last, cardiolipin synthase catalyzes the synthesis of cardiolipin by transferring a phosphatidyl group from a second CDP-diacylglycerol to PG. It requires a divalent metal cation cofactor.

Reactions among these elements:
1. Dihydroxyacetone phosphate + NADH => Glycerol 3-phosphate + NAD; enzyme: Glycerol-3-phosphate dehydrogenase [NAD(+)], cytoplasmic (Gpd1)

Proteins:
Glycerol-3-phosphate dehydrogenase [NAD(+)], cytoplasmic (Gpd1, P13707); Glycerol-3-phosphate dehydrogenase [NAD(+)], cytoplasmic (Gpd1, Q5DTS5); 1-Acyl-sn-glycerol-3-phosphate acyltransferase epsilon (Agpat5, Q9D1E8); 1-acyl-sn-glycerol-3-phosphate acyltransferase epsilon (Agpat5, Q8CGN6); Phosphatidate cytidylyltransferase 2 (Cds2, Q99L43); Phosphatidate cytidylyltransferase 2 (Cds2, Q6NSU1); CDP-diacylglycerol--glycerol-3-phosphate 3-phosphatidyltransferase, mitochondrial (Pgs1, Q8BHF7); CDP-diacylglycerol--glycerol-3-phosphate 3-phosphatidyltransferase, mitochondrial (Pgs1, Q8R4R7); Phosphatidylglycerophosphatase and protein-tyrosine phosphatase 1 (Ptpmt1, Q66GT5); Phosphatidylglycerophosphatase and protein-tyrosine phosphatase 1 (Ptpmt1, Q9D622); Glycerol-3-phosphate acyltransferase; Cardiolipin synthase

Genes in the diagram:
Gpam, Crls1

Metabolites:
CDP-DG(a-21:0/i-21:0); Coenzyme A; Cytidine monophosphate; Cytidine triphosphate; Dihydroxyacetone phosphate; Glycerol 3-phosphate; Heneicosanoyl-CoA; Hydrogen Ion; NAD; NADH; PG(16:0/16:0); Phosphate; Pyrophosphate; Tridecanoyl-CoA; Water